Pathway: Riboflavin metabolism - Pseudomonas syringae pv. tagetis
KEGG pathway psyi00740
Organism: Pseudomonas syringae pv. tagetis (Prokaryotes > Bacteria > other Gammaproteobacteria > Pseudomonas)
The steps and any description are KEGG's general ones. This genome's genes are matched to them by orthology.
Class: Metabolism > Metabolism of cofactors and vitamins

## Riboflavin biosynthesis, plants and bacteria, GTP => riboflavin/FMN/FAD (module M00125, complete in this genome)
1. GTP => 2,5-Diamino-6-(5-phospho-D-ribosylamino)pyrimidin-4(3H)-one. GTP + 4 H2O <=> Formate + 2,5-Diamino-6-(5-phospho-D-ribosylamino)pyrimidin-4(3H)-one + 2 Orthophosphate (R00425, EC 3.5.4.25). Catalysed by GTP cyclohydrolase II: ribA (MME58_22870); 3,4-dihydroxy 2-butanone 4-phosphate synthase / GTP cyclohydrolase II: ribBA (MME58_12640), ribBA (MME58_22890).
2. 2,5-Diamino-6-(5-phospho-D-ribosylamino)pyrimidin-4(3H)-one => 5-Amino-6-(5'-phosphoribosylamino)uracil. 2,5-Diamino-6-(5-phospho-D-ribosylamino)pyrimidin-4(3H)-one + H2O <=> 5-Amino-6-(5'-phosphoribosylamino)uracil + Ammonia (R03459, EC 3.5.4.26). Catalysed by diaminohydroxyphosphoribosylaminopyrimidine deaminase / 5-amino-6-(5-phosphoribosylamino)uracil reductase: ribD (MME58_22900).
3. 5-Amino-6-(5'-phosphoribosylamino)uracil => 5-Amino-6-(5'-phospho-D-ribitylamino)uracil. 5-Amino-6-(5'-phospho-D-ribitylamino)uracil + NADP+ <=> 5-Amino-6-(5'-phosphoribosylamino)uracil + NADPH + H+ (R03458, EC 1.1.1.193). Catalysed by diaminohydroxyphosphoribosylaminopyrimidine deaminase / 5-amino-6-(5-phosphoribosylamino)uracil reductase: ribD.
4. 5-Amino-6-(5'-phospho-D-ribitylamino)uracil => 5-Amino-6-(1-D-ribitylamino)uracil. 5-Amino-6-(5'-phospho-D-ribitylamino)uracil + H2O <=> 5-Amino-6-(1-D-ribitylamino)uracil + Orthophosphate (R07280, EC 3.1.3.104). Catalysed by FMN hydrolase / 5-amino-6-(5-phospho-D-ribitylamino)uracil phosphatase: MME58_00560.
5. New starting compound: D-Ribulose 5-phosphate => L-3,4-Dihydroxybutan-2-one 4-phosphate. D-Ribulose 5-phosphate <=> L-3,4-Dihydroxybutan-2-one 4-phosphate + Formate (R07281, EC 4.1.99.12). Catalysed by 3,4-dihydroxy 2-butanone 4-phosphate synthase / GTP cyclohydrolase II: ribBA.
6. 5-Amino-6-(1-D-ribitylamino)uracil + L-3,4-Dihydroxybutan-2-one 4-phosphate => 6,7-Dimethyl-8-(D-ribityl)lumazine. 5-Amino-6-(1-D-ribitylamino)uracil + L-3,4-Dihydroxybutan-2-one 4-phosphate <=> 6,7-Dimethyl-8-(D-ribityl)lumazine + 2 H2O + Orthophosphate (R04457, EC 2.5.1.78). Catalysed by 6,7-dimethyl-8-ribityllumazine synthase: MME58_18275, ribE (MME58_22885).
7. 6,7-Dimethyl-8-(D-ribityl)lumazine => Riboflavin. 2 6,7-Dimethyl-8-(D-ribityl)lumazine <=> Riboflavin + 5-Amino-6-(1-D-ribitylamino)uracil (R00066, EC 2.5.1.9). Catalysed by riboflavin synthase: MME58_22895.
8. Riboflavin => FMN. ATP + Riboflavin <=> ADP + FMN (R00549, EC 2.7.1.26). Catalysed by riboflavin kinase / FMN adenylyltransferase: ribF (MME58_03220).
9. FMN => FAD. ATP + FMN <=> Diphosphate + FAD (R00161, EC 2.7.7.2). Catalysed by riboflavin kinase / FMN adenylyltransferase: ribF.

## Further reactions
* FMN => Riboflavin. FMN + H2O <=> Riboflavin + Orthophosphate (R00548, EC 3.1.3.102). Catalysed by FMN hydrolase / 5-amino-6-(5-phospho-D-ribitylamino)uracil phosphatase: MME58_00560.
* Reduced FMN => Dimethylbenzimidazole. Reduced FMN + Oxygen <=> Dimethylbenzimidazole + D-Erythrose 4-phosphate + H2O (R09083, EC 1.13.11.79). Catalysed by 5,6-dimethylbenzimidazole synthase: bluB (MME58_18920).
* Dimethylallyl phosphate + Reduced FMN => Prenylated FMNH2. Dimethylallyl phosphate + Reduced FMN <=> Prenylated FMNH2 + Orthophosphate (R11225, EC 2.5.1.129). Catalysed by flavin prenyltransferase: ubiX (MME58_02810).
* FMN => Reduced FMN. Reduced FMN + NADP+ <=> FMN + NADPH + H+ (R05706, EC 1.5.1.38). Catalysed by FMN reductase: ssuE (MME58_16575).
* Dimethylallyl diphosphate => Dimethylallyl phosphate. Dimethylallyl diphosphate + H2O <=> Dimethylallyl phosphate + Orthophosphate (R12896, EC 3.6.1.-). Catalysed by ADP-ribose diphosphatase: MME58_02370.

## Modules complete in this genome
* Riboflavin biosynthesis, plants and bacteria, GTP => riboflavin/FMN/FAD (M00125)
